Secondary transporters in an organism or community that the file does not name
Subsystem of SRR9205621.asm1 (Gibbons-Lab/2021_microbiome_course_data), a genome-scale metabolic model of an organism or community that the file does not name. It holds 3 reactions and 3 genes.
The model file names no subsystems; reactions are grouped by the subsystem or pathway that their identifiers have in BiGG, VMH, KEGG or MetaCyc, so a group may be only a fragment of its pathway.

- Calcium [cytosol] + Sodium [extracellular space] ⇌ Calcium [extracellular space] + Sodium [cytosol]. CAt6, encoded by k141_46_168.
- Beta D-Galactose [extracellular space] + H+ [extracellular space] → Beta D-Galactose [cytosol] + H+ [cytosol]. GALt2_3, no gene assigned.
- H+ [extracellular space] + Sodium [extracellular space] → H+ [cytosol] + Sodium [cytosol]. NAt6, encoded by k141_38_26 or k141_50_14.

Genes: k141_46_168, k141_38_26, k141_50_14